model_carveme (pg42876/Project_DraftModels): genome-scale metabolic model of an organism or community that the file does not name
File model_carveme.xml in the GitHub repository pg42876/Project_DraftModels.
Description: This model was built with CarveMe version 1.5.0

The model has 1054 reactions, 779 metabolites and 444 genes. Metabolites by compartment: cytosol 559, extracellular space 142, periplasm 78.
The model file names no subsystems; reactions are grouped by the subsystem or pathway that their identifiers have in BiGG, VMH, KEGG or MetaCyc, so a group may be only a fragment of its pathway.

Subsystems (reactions, genes):
- Exchange and demand reactions: 143, 0
- Transport: 88, 55
- Cofactor and Prosthetic Group Biosynthesis: 70, 57
- Nucleotide Salvage Pathway: 53, 43
- Transport, Inner Membrane: 49, 12
- Alternate Carbon Metabolism: 37, 30
- Cell Envelope Biosynthesis: 36, 18
- Amino Acid Metabolism: 35, 8
- Transport, Outer Membrane Porin: 24, 1
- Arginine and proline metabolism: 24, 22
- Transport, extracellular: 24, 10
- Purine and Pyrimidine Biosynthesis: 22, 26
- Glycerophospholipid metabolism: 21, 1
- Oxidative Phosphorylation: 20, 14
- Inorganic Ion Transport and Metabolism: 19, 14
- Tyrosine, Tryptophan, and Phenylalanine Metabolism: 18, 21
- Valine, leucine, and isoleucine metabolism: 17, 14
- Glycolysis / Gluconeogenesis: 15, 16
- Methionine Metabolism: 14, 9
- Reactions with no subsystem: 13, 6
- Pyruvate metabolism: 12, 16
- Nitrogen metabolism: 11, 6
- Histidine metabolism: 11, 12
- Citric Acid Cycle: 10, 15
- Transport, Outer Membrane: 9, 0
- Threonine and Lysine Metabolism: 9, 10
- Cysteine Metabolism: 8, 10
- PHAs Metabolism: 7, 0
- Butanoate metabolism: 6, 3
- Glycine and Serine Metabolism: 6, 4
- Fatty Acid Metabolism: 6, 0
- Metabolite Repair: 6, 1
- Central Metabolism: 5, 3
- Membrane Lipid Metabolism: 5, 1
- Alanine and Aspartate Metabolism: 5, 5
- Lysine metabolism: 5, 2
- Pyrimidine catabolism: 5, 1
- Glutamate metabolism: 5, 10
- Amino acids and related molecules: 5, 4
- Selenoamino acid metabolism: 4, 2
- Stickland Reaction: 4, 2
- Methylglyoxal Metabolism: 4, 6
- Aromatic Compound degradation: 4, 1
- Transport of unknown mechanism: 4, 0
- Pyrimidine metabolism: 4, 3
- Oxidoreduction of electron transfer metabolites: 4, 4
- Nucleotide Metabolism: 4, 1
- Sterol Biosynthesis: 4, 2
- Polyprenyl Metabolism: 4, 1
- Folate Metabolism: 4, 2
- Vitamins and Cofactor Biosynthesis: 4, 1
- Nucleotides and nucleic acids: 3, 3
- Murein Recycling: 3, 1
- Fructose and mannose metabolism: 3, 2
- Riboflavin metabolism: 3, 2
- Lysine biosynthesis: 3, 2
- Carbohydrate Metabolism: 3, 2
- Phenylalanine, tyrosine and tryptophan biosynthesis: 3, 2
- Secondary transporters: 3, 3
- Pentose phosphate pathway: 3, 2
- Fatty acid activation: 3, 1
- Phosphate and sulfur: 3, 0
- Sulfur metabolism: 3, 0
- Iron uptake and metabolism: 3, 1
- Fatty acid synthesis: 3, 1
- Anaplerotic Reactions: 3, 3
- ATP-driven transport: 3, 3
- Valine, leucine and isoleucine degradation: 3, 1
- Alternate Carbon and Nitrogen source, D Amino acids Metabolism: 2, 1
- Fatty Acid Degradation: 2, 1
- Thiamine metabolism: 2, 2
- Glycine, serine and threonine metabolism: 2, 1
- Carbohydrates and related molecules: 2, 0
- Vitamin B12 and protoheme metabolism: 2, 2
- Nicotinate and nicotinamide metabolism: 2, 2
- ROS Detoxification: 2, 2
- Purine metabolism: 2, 1
- Folate biosynthesis: 2, 1
- NAD Metabolism: 2, 2
- Cholesterol metabolism: 2, 2
- PEP-dependent transporter: 2, 0
- Glutathione metabolism: 2, 1
- Amino acid metabolism: Valine, Leucine and Isoleucine biosynthesis: 2, 1
- Channel-type facilitator: 2, 3
- Redox Metabolism: 2, 0
- Biomass and maintenance functions: 2, 3
- TCA cycle: 2, 4
- Gluconeogenesis: 2, 0
- Pantothenate and CoA biosynthesis: 1, 0
- Cofactor and Prosthetic Group Biosynthesis, Thiamine Metabolism: 1, 0
- Alanine, aspartate and glutamate metabolism: 1, 0
- Propanoate metabolism: 1, 1
- Alternate Carbon, Butanediol Metabolism: 1, 2
- IMP Biosynthesis: 1, 1
- Glycerolipid metabolism: 1, 2
- Ubiquinone Biosynthesis: 1, 1
- arsenate detoxification II: 1, 1
- Starch and sucrose metabolism: 1, 0
- Cellulose Metabolism: 1, 0
- Pyrimidine metabolism (De novo): 1, 0
- Methane metabolism: 1, 3
- Membrane bioenergetics: 1, 1
- Galactose metabolism: 1, 0
- Lysine degradation: 1, 0
- Glyoxylate and dicarboxylate metabolism: 1, 0
- Hydrogen production: 1, 1
- Nitrite metabolism: 1, 1
- Diffusion: 1, 0
- Energy Metabolism: 1, 3
- Citrate cycle (TCA cycle): 1, 1
- Lipids: 1, 1
- Fatty acid elongation: 1, 1
- Cofactor and Prosthetic Group Biosynthesis, Terpenoid backbone biosynthesis: 1, 0
- Inositol phosphate metabolism: 1, 1
- Transport, ABC system: 1, 0
- Photorespiration/Glyoxylate Degredation: 1, 1
- Porphyrin and chlorophyll metabolism: 1, 1
- Transport, solvent extrusion: 1, 1
- Purine metabolism (De novo): 1, 0
- Translation: 1, 0
- Nucleotides: 1, 1
- Sulfur Cysteine and methionine metabolism: 1, 0
- Cofactor and Prosthetic Group Metabolism: 1, 1
- Tryptophan metabolism: 1, 2
- Aminosugar metabolism: 1, 1

Biomass reaction Biomass reaction: 0.000223 10-Formyltetrahydrofolate + 0.513689 L-Alanine + 0.000223 S-Adenosyl-L-methionine + 0.295792 L-Arginine + 0.241055 L-Asparagine + 0.241055 L-Aspartate + 54.1248 ATP + 0.005205 Calcium + 0.005205 Chloride + 0.000576 Coenzyme A + 0.0001 Co2+ + 0.133508 CTP + 0.000709 Copper + 0.09158 L-Cysteine + 0.026166 DATP + 0.027017 DCTP + 0.027017 DGTP + 0.026166 DTTP + 0.000223 Flavin adenine dinucleotide oxidized + 0.006715 Fe2+ + 0.007808 Iron (Fe3+) + 0.26316 L-Glutamine + 0.26316 L-Glutamate + 0.612638 Glycine + 0.215096 GTP + 48.6015 H2O + 0.094738 L-Histidine + 0.290529 L-Isoleucine + 0.195193 Potassium + 0.450531 L-Leucine + 0.343161 L-Lysine + 0.153686 L-Methionine + 0.008675 Magnesium + 0.000223 5,10-Methylenetetrahydrofolate + 0.000691 Manganese + 0.0001 Menaquinol 8 + 0.001831 Nicotinamide adenine dinucleotide + 0.000447 Nicotinamide adenine dinucleotide phosphate + 0.185265 L-Phenylalanine + 0.221055 L-Proline + 0.000223 Pyridoxal 5'-phosphate + 0.000223 Riboflavin C17H20N4O6 + 0.215792 L-Serine + 0.004338 Sulfate + 0.000223 5,6,7,8-Tetrahydrofolate + 0.000223 Thiamine diphosphate + 0.253687 L-Threonine + 0.056843 L-Tryptophan + 0.137896 L-Tyrosine + 0.1 Undecaprenyl-diphospho-N-acetylmuramoyl-(N-acetylglucosamine)-L-ala-D-glu-meso-2,6-diaminopimeloyl-D-ala-D-ala + 0.144104 UTP + 0.423162 L-Valine + 0.000341 Zinc => 53.95 ADP + 53.95 H+ + 53.9457 Phosphate + 0.773903 Diphosphate